rm_A_aegypti (natJimenez/eukaryo_methods), a genome-scale metabolic model of an organism or community that the file does not name: subsystems with one or two reactions
The model file names no subsystems; reactions are grouped by the subsystem or pathway that their identifiers have in BiGG, VMH, KEGG or MetaCyc, so a group may be only a fragment of its pathway.

Butanoate metabolism
1. succinate semialdehyde reductase (NADPH) (MNXR145015)
   NADPH + H+ + succinate semialdehyde => 4-hydroxybutanoate + NADP+  (system)
   Genes: XP_001654682.2 or XP_001662707.2 or XP_021694225.1 or XP_021695299.1 or XP_021701587.1 or XP_021701588.1 or XP_021702807.1 or XP_021702808.1 or XP_021704526.1 or XP_021708992.1 or XP_021712402.1
   Evidence: PMID 16460003
2. butanal reductase;butanol dehydrogenase;butanal reducatase (MNXR95729), EC 1.1.1.2
   butan-1-ol + NADP+ <=> 1-butanal + NADPH + H+  (system)
   Genes: XP_001658269.2

Phenylpropanoid biosynthesis
1. ferulate coenzyme A ligase;feruloyl-CoA synthetase (MNXR99582), EC 6.2.1.34
   ATP + coenzyme A + ferulate => AMP + feruloyl-CoA + diphosphate  (system)
   Genes: XP_001652383.2 or XP_001656165.1 or XP_001656463.1 or XP_001662059.1 or XP_001662566.2 or XP_021704597.1 or XP_021704598.1
2. trans-caffeate--CoA ligase;trans-caffeate coenzyme A ligase;trans-caffeate:CoA ligase;caffeate-CoA ligase;caffeoyl-CoA synthetase (MNXR96446), EC 6.2.1.12
   ATP + coenzyme A + trans-caffeate => AMP + (E)-caffeoyl-CoA + diphosphate  (system)
   Genes: XP_001656167.2 or XP_001656463.1 or XP_001662059.1 or XP_001662060.1 or XP_001662062.1 or XP_001662566.2 or XP_001663820.1 or XP_021704597.1 or XP_021704598.1

(aminomethyl)phosphonate degradation
1. inorganic pyrophosphatase;diphosphate phosphatase;inorganic diphosphatase (MNXR103069), EC 3.6.1.1
   diphosphate + H2O => H+ + 2 phosphate  (system)
   Genes: XP_021695477.1

L-idonate degradation
1. L-idonate 5-dehydrogenase (MNXR100801), EC 1.1.1.366
   L-idonate + NAD+ => 5-dehydro-D-gluconate + NADH + H+  (system)
   Genes: XP_001655104.1 or XP_001655106.1
   Evidence: PMID 9658018

Tropane, piperidine and pyridine alkaloid biosynthesis
1. pyrrolizidine alkaloid N-oxygenase;senecionine N-oxygenase (MNXR192214), EC 1.14.13.101
   senecionine + NADPH + oxygen + 2 H+ => senecionine N-oxide + NADP+ + H2O  (system)
   Genes: XP_001651279.2 or XP_001651280.2 or XP_001651281.2 or XP_001651282.2 or XP_001651284.1 or XP_021710437.1

Lysine biosynthesis
1. alpha-aminoadipate aminotransferase;2-aminoadipatee:2-oxoglutarate aminotransferase;2-aminoadipate-2-oxoglutarate aminotransferase;L-2-aminoadipate aminotransferase (MNXR95160), EC 2.6.1.39
   2-oxoglutarate + L-2-aminoadipate <=> 2-oxoadipate + L-glutamate  (system)
   Genes: XP_001663348.2

detoxification of reactive carbonyls in chloroplasts
1. acrolein aldehyde reductase (MNXR108262), EC 1.1.1.54
   acrolein + NADPH + H+ => allyl alcohol + NADP+  (system)
   Genes: XP_001658269.2

Isoquinoline alkaloid biosynthesis
1. salutaridine synthase (MNXR148909), EC 1.14.19.67
   oxygen + (R)-reticuline + Red-NADPH-Hemoprotein-Reductases => Ox-NADPH-Hemoprotein-Reductases + salutaridine + 2 H2O  (system)
   Genes: XP_021709972.1

backdoor pathway of androgen biosynthesis
1. 5alpha-dihydrotestosteron reductase;5alpha-dihydrotestosterone reductase;Steroid Delta-isomerase (MNXR192159), EC 1.1.1.210
   5-alpha-androstan-3beta,17beta-diol + NADP+ <=> 17-beta-hydroxy-5-alpha-androstan-3-one + NADPH + H+  (system)
   Genes: XP_001650664.1 or XP_001658269.2

superpathway of chorismate metabolism
1. GTP cyclohydrolase;GTP cyclohydrolase I (MNXR145138), EC 3.5.4.16
   GTP + H2O => 7,8-dihydroneopterin 3'-triphosphate + formate + H+  (system)
   Genes: XP_001661181.2 or XP_021696088.1 or XP_021696089.1 or XP_021696090.1 or XP_021696091.1

procollagen hydroxylation and glycosylation
1. prolyl 3-hydroxylase (MNXR116152), EC 1.14.11.7
   2-oxoglutarate + oxygen + PROCOLLAGEN-L-PROLINE => CO2 + PROCOLLAGEN-3-HYDROXY-L-PROLINE + succinate  (system)
   Genes: XP_001651471.2 or XP_001651843.2 or XP_001652536.1 or XP_001655662.1 or XP_001656850.1 or XP_001658271.2 or XP_001660049.1 or XP_001661444.1 or XP_001662138.2 or XP_001663442.1 or XP_021700330.1 or XP_021700331.1 or XP_021700333.1 or XP_021700334.1 or XP_021700439.1 or XP_021706246.1 or XP_021712235.1 or XP_021712916.1

erythro-tetrahydrobiopterin biosynthesis I
1. 5,6,7,8-tetrahydropterin:NADP+ 2'-oxidoreductase (MNXR138834), EC 1.1.1.153
   (6R)-6-pyruvoyl-5,6,7,8-tetrahydropterin + 2 NADPH + 2 H+ => (6R)-L-erythro-5,6,7,8-tetrahydrobiopterin + 2 NADP+  (system)
   Genes: XP_021700839.1
   Evidence: PMID 15621425

2-deoxy-D-glucose 6-phosphate degradation
1. 2-deoxyglucose-6-phosphate phosphatase;2-deoxy-D-glucose 6-phosphate phosphatase (MNXR152589), EC 3.1.3.68
   2-deoxy-D-glucose 6-phosphate + H2O => 2-DEOXY-D-GLUCOSE + phosphate  (system)
   Genes: XP_021695477.1

superoxide radicals degradation
1. superoxide dismutase (MNXR191196), EC 1.15.1.1
   2 H+ + 2 superoxide => hydrogen peroxide + oxygen  (system)
   Genes: XP_001649850.1 or XP_001650391.2 or XP_001654772.1 or XP_021699793.1 or XP_021705990.1 or XP_021712765.1

Glycosphingolipid biosynthesis - lacto and neolacto series
1. lactotriaosylceramide beta-1,4-galactosyltransferase (MNXR153075), EC 2.4.1.275
   CPD-1101 + UDP-alpha-D-galactose => Neolactotetraosylceramides + H+ + UDP  (system)
   Genes: XP_021707280.1 or XP_021707281.1 or XP_021707282.1
   Evidence: PMID 9792633

Selenocompound metabolism
1. selenophosphate synthetase;selenide, water dikinase (MNXR146402), EC 2.7.9.3
   ATP + selenide + H2O => AMP + phosphate + selenophosphate  (system)
   Genes: XP_001652557.2 or XP_001652558.2 or XP_001653469.1 or XP_021705616.1 or XP_021705617.1
2. selenocysteine synthase;O-phosphoseryl-tRNA:selenocysteinyl-tRNA synthase (MNXR116284), EC 2.9.1.2
   O-phospho-L-seryl-tRNASecs + selenophosphate + H2O => Charged-SEC-tRNAs + 2 phosphate  (system)
   Genes: XP_001649002.2 or XP_021707248.1

tetrahydropteridine recycling
1. dihydropteridine reductase;6,7-dihydropteridine reductase (MNXR114985), EC 1.5.1.34
   67-DIHYDROPTERIDINE + NADH-P-OR-NOP + H+ => 5678-TETRAHYDROPTERIDINE + NAD-P-OR-NOP  (system)
   Genes: XP_001652256.1 or XP_001652257.1

L-asparagine degradation III (mammalian)
1. L-asparaginase (MNXR108158), EC 3.5.1.26
   N4-(beta-N-acetyl-D-glucosaminyl)-L-asparagine + H2O => L-aspartate + N-acetyl-beta-glucosaminylamine + H+  (system)
   Genes: XP_021708628.1

superpathway of glycosphingolipids biosynthesis
1. lactotriaosylceramide beta-1,3-galactosyltransferase;UDP-galactose:lactotriaosylceramide beta-1,3-galactosyltransferase (MNXR190179), EC 2.4.1.86
   CPD-1101 + UDP-alpha-D-galactose => 13-BETA-D-GALACTOSYL-N-ACETYL-D-GLU + H+ + UDP  (system)
   Genes: XP_001651839.1 or XP_021697855.1 or XP_021697856.1 or XP_021697857.1 or XP_021697858.1 or XP_021697859.1 or XP_021697860.1 or XP_021697862.1 or XP_021705783.1 or XP_021707823.1 or XP_021707832.1 or XP_021707834.1 or XP_021710629.1 or XP_021710630.1 or XP_021710734.1 or XP_021710736.1

Thiamine metabolism
1. thiamine pyrophosphokinase (MNXR104886), EC 2.7.6.2
   ATP + thiamine => AMP + H+ + thiamine diphosphate  (system)
   Genes: XP_001652095.1
2. cysteine desulfurase;L-cysteine:[protein cysteine] sulfurtransferase (MNXR123163)
   L-cysteine + Cysteine-Desulfurase-L-cysteine => L-alanine + L-Cysteine-Desulfurase-persulfide  (system)
   Genes: XP_021702976.1

Fatty acid biosynthesis
1. acetyl-CoA carboxylase;acetyl CoA carboxylase;acetyl-coenzyme A carboxylase, mitochondrial (MNXR95220), EC 6.4.1.2
   acetyl-CoA + ATP + hydrogencarbonate => ADP + malonyl-CoA + H+ + phosphate  (system)
   Genes: XP_021698257.1 or XP_021698258.1 or XP_021698259.1 or XP_021698260.1 or XP_021698262.1 or XP_021698263.1 or XP_021698264.1
2. [acp] S-malonyltransferase;malonyl CoA-acyl carrier protein transacylase;malonyl CoA-acyl carrier protein transacylase, mitochondrial;[acyl-carrier protein] S-malonyltransferase;malonyl-CoA:ACP transacylase;[acyl-carrier-protein] S-malonyltransferase (MNXR145556), EC 2.3.1.39
   ACP + malonyl-CoA => coenzyme A + MALONYL-ACP  (system)
   Genes: XP_001654591.1

Aminobenzoate degradation
1. 4-nitrophenyl phosphate phosphatase;nitrophenyl phosphatase (MNXR105353), EC 3.1.3.41
   4-nitrophenyl phosphate + H2O => 4-nitrophenol + H+ + phosphate  (system)
   Genes: XP_021695477.1

formaldehyde oxidation II (glutathione-dependent)
1. hydroxymethylglutathione dehydrogenase;S-hydroxymethyl-glutathione dehydrogenase;NAD- and glutathione-dependent formaldehyde dehydrogenase;S-(hydroxymethyl)glutathione dehydrogenase (MNXR121649), EC 1.1.1.284
   NAD-P-OR-NOP + S-(hydroxymethyl)glutathione => S-formylglutathione + NADH-P-OR-NOP + H+  (system)
   Genes: XP_021705167.1 or XP_021706447.1 or XP_021706998.1

trehalose biosynthesis I
1. trehalose-6-phosphate synthase;UDP-glucose:D-glucose-6-phosphate 1-alpha-D-glucosyltransferase (MNXR143415), EC 2.4.1.15
   UDP-alpha-D-glucose + D-glucopyranose-6-phosphate => H+ + alpha,alpha-trehalose 6-phosphate + UDP  (system)
   Genes: XP_001657813.1

Monoterpenoid biosynthesis
1. (S)-limonene 7-monooxygenase;(-)-limonene 7-hydroxylase;(4S)-limonene 7-monooxygenase (MNXR145864), EC 1.14.14.52
   (4S)-limonene + oxygen + Red-NADPH-Hemoprotein-Reductases => (4S)-perillyl alcohol + Ox-NADPH-Hemoprotein-Reductases + H2O  (system)
   Genes: XP_021697821.1

Fatty acid elongation
1. enoyl-CoA hydratase;Enoyl-CoA hydratase, mitochondrial;(3S)-3-hydroxyacyl-CoA hydro-lyase;2-enoyl-CoA hydratase (MNXR147747), EC 4.2.1.17
   TRANS-D2-ENOYL-COA + H2O => L-3-HYDROXYACYL-COA  (system)
   Genes: XP_001661868.1
2. (S)-3-hydroxyacyl-CoA:NAD+ oxidoreductase;3S-hydroxyacyl-CoA dehydrogenase;Hydroxyacyl-coenzyme A dehydrogenase, mitochondrial;3-hydroxyacyl-CoA dehydrogenase;3-hydroxyacyl-CoA dehydrogenase type-2 (MNXR145166), EC 1.1.1.35
   L-3-HYDROXYACYL-COA + NAD+ => 3-KETOACYL-COA + NADH + H+  (system)
   Genes: XP_001655993.1 or XP_001655994.2 or XP_001659936.2 or XP_001659937.2 or XP_001659938.2 or XP_021709292.1

Propanoate metabolism
1. methylglyoxal reductase (MNXR95788)
   methylglyoxal + NADPH + H+ => hydroxyacetone + NADP+  (system)
   Genes: XP_001648454.1 or XP_001648456.1 or XP_001648457.1 or XP_001648458.1 or XP_001648461.1 or XP_001648463.1 or XP_001658269.2

sphingosine and sphingosine-1-phosphate metabolism
1. 2-alkenal reductase (MNXR105474), EC 1.3.1.27
   (2E)-hexadecenal + NADPH + H+ => NADP+ + palmitaldehyde  (system)
   Genes: XP_001656050.2 or XP_001656052.1 or XP_001657072.2 or XP_021694721.1 or XP_021694722.1 or XP_021694961.1 or XP_021702748.1

Nitrogen metabolism
1. carbonic anhydrase (MNXR138493), EC 4.2.1.1
   carbonic acid <=> CO2 + H2O  (system)
   Genes: XP_001650043.1 or XP_001651049.1 or XP_001651253.2 or XP_001655030.2 or XP_001655031.2 or XP_001655032.2 or XP_001659576.1 or XP_001659934.2 or XP_011493284.1 or XP_021694539.1 or XP_021696749.1 or XP_021696750.1 or XP_021696751.1 or XP_021696752.1 or XP_021696753.1 or XP_021696754.1 or XP_021696755.1 or XP_021696756.1 or XP_021696757.1 or XP_021696758.1 or XP_021696759.1 or XP_021697212.1 or XP_021704115.1 or XP_021704136.1 or XP_021704202.1 or XP_021709524.1

NADPH repair (eukaryotes)
1. ATP-dependent NADPH-hydrate dehydratase (MNXR113645), EC 4.2.1.93
   ATP + (S)-NADPHX <=> ADP + NADPH + H+ + phosphate  (system)
   Genes: XP_001649762.2

superpathway of cytosolic glycolysis (plants), pyruvate dehydrogenase and TCA cycle
1. dihydrolipoamide dehydrogenase;2-oxoglutarate dehydrogenase;2-ketoglutarate dehydrogenase system (MNXR95655)
   2-oxoglutarate + coenzyme A + NAD+ => CO2 + NADH + succinyl-CoA  (system)
   Genes: XP_001652168.1 or XP_001652343.2 or XP_001655940.2 or XP_011493660.2 or XP_021697103.1 or XP_021697104.1 or XP_021697105.1 or XP_021697106.1 or XP_021697107.1 or XP_021697108.1 or XP_021697109.1

NADH repair
1. ATP-dependent NADH-hydrate dehydratase (MNXR106402), EC 4.2.1.93
   ATP + (S)-NADHX => ADP + NADH + H+ + phosphate  (system)
   Genes: XP_001649762.2

Flavonoid biosynthesis
1. apigenin 3'-hydroxylase;apigenin 3'-monooxygenase (MNXR165349), EC 1.14.14.82
   apigenin + oxygen + Red-NADPH-Hemoprotein-Reductases => luteolin + Ox-NADPH-Hemoprotein-Reductases + H2O  (system)
   Genes: XP_021709972.1

anandamide degradation
1. anandamide amidohydrolase (MNXR103590), EC 3.5.1.99
   anandamide + H2O => arachidonate + ethanolamine  (system)
   Genes: XP_001648552.1 or XP_001650937.1 or XP_001651825.1 or XP_001658184.1 or XP_021701330.1 or XP_021701331.1 or XP_021704990.1 or XP_021704991.1 or XP_021704992.1 or XP_021711710.1

beta-alanine biosynthesis II
1. propionyl-CoA synthetase;propanoate:CoA ligase (AMP-forming);propionate-CoA ligase (MNXR95222), EC 6.2.1.17
   ATP + coenzyme A + propanoate => AMP + diphosphate + propanoyl-CoA  (system)
   Genes: XP_021706230.1 or XP_021706231.1

molybdenum cofactor biosynthesis
1. molybdopterin molybdotransferase (MNXR190076), EC 2.10.1.1
   molybdate + molybdopterin adenine dinucleotide + H+ => AMP + MoO2-molybdopterin cofactor + H2O  (system)
   Genes: XP_021704341.1 or XP_021704342.1

Sulfur metabolism
1. sulfite oxidase (MNXR104649), EC 1.8.3.1
   oxygen + sulfite + H2O => hydrogen peroxide + sulfate  (system)
   Genes: XP_021706109.1
2. homocysteine desulfhydrase (MNXR106902), EC 4.4.1.2
   L-homocysteine + H2O => 2-oxobutanoate + ammonium + hydrogen sulfide  (system)
   Genes: XP_001648394.2

glycine betaine biosynthesis IV (from glycine)
1. sarcosine-dimethylglycine methyltransferase;sarcosine methyltransferase (MNXR189189)
   S-adenosyl-L-methionine + sarcosine => S-adenosyl-L-homocysteine + N,N-dimethylglycine + H+  (system)
   Genes: XP_001662871.1 or XP_021707256.1
   Evidence: PMID 12466265, 11319079, 10896953

beta-Alanine metabolism
1. beta-alanine aminotransferase;4-aminobutyrate aminotransferase, mitochondrial (MNXR95862), EC 2.6.1.19
   2-oxoglutarate + beta-alanine <=> L-glutamate + 3-oxopropanoate  (system)
   Genes: XP_021697848.1

L-valine degradation I
1. 2-oxoisovalerate dehydrogenase;3-methyl-2-oxobutanoate dehydrogenase (MNXR102173), EC 1.2.1.25
   3-methyl-2-oxobutanoate + coenzyme A + NAD+ => CO2 + isobutanoyl-CoA + NADH  (system)
   Genes: XP_001652343.2

L-isoleucine degradation I
1. 3-methyl-2-oxopentanoate dehydrogenase;2-keto-3-methyl-valerate dehydrogenase (MNXR188589), EC 1.2.1.25
   (S)-3-methyl-2-oxopentanoate + coenzyme A + NAD+ <=> 2-methylbutanoyl-CoA + CO2 + NADH  (system)
   Genes: XP_001652343.2

pyruvate fermentation to acetate and lactate I
1. pyruvate dehydrogenase (MNXR188625)
   coenzyme A + NAD+ + pyruvate => acetyl-CoA + CO2 + NADH  (system)
   Genes: XP_001648832.1 or XP_001648922.2 or XP_001650695.2 or XP_001650696.2 or XP_001652343.2 or XP_021701071.1

L-leucine degradation I
1. 4-methyl-2-oxopentanoate dehydrogenase (MNXR102172), EC 1.2.1.25
   4-methyl-2-oxopentanoate + coenzyme A + NAD+ => CO2 + isovaleryl-CoA + NADH  (system)
   Genes: XP_001652343.2

Zeatin biosynthesis
1. dimethylallyl-diphosphate:AMP dimethylallyltransferase (MNXR108610), EC 2.5.1.27
   AMP + prenyl diphosphate => N6-(Delta2-isopentenyl)-adenosine 5'-monophosphate + diphosphate  (system)
   Genes: XP_021694471.1